Rpom_05 (C-CoMP-STC/rpom-fba): ['PWY-3982']
Organism: an organism or community that the file does not name
3 reactions and 4 genes.

reaction | equation | compartment | EC | gene rule | PMID
5,6-Dihydrouracil:NADP+ oxidoreductase | NADPH + uracil + H+ => 5,6-dihydrouracil + NADP+ | cytosol | 1.3.1.2 | preA | -
5,6-Dihydrouracil amidohydrolase | 5,6-dihydrouracil + H2O => 3-ureidopropanoate + H+ | cytosol | 3.5.2.2 | hydA | -
N-Carbamoyl-beta-alanine amidohydrolase | 3-ureidopropanoate + 2 H+ + H2O => beta-alanine + ammonium + CO2 | cytosol | 3.5.1.6 | SPO1781 or SPO3304 | -